Path2Models BMID000000140441: Monoterpenoid biosynthesis
Organism: Chlamydophila caviae (strain GPIC)
2 reactions.
The model assigns no subsystems; reactions are grouped by the KEGG pathway of their KEGG reaction, so a group may be only a fragment of its pathway. Arrows are two-way because the pipeline did not curate directions.

1. geranyl-diphosphate diphosphate-lyase [(3S)-linalool-forming], EC 4.2.3.-, 4.2.3.25
   Geranyl diphosphate + H2O <-> diphosphate(3-) + (S)-linalool  (intracellular)

2. geranyl-diphosphate diphosphate-lyase [(3R)-linalool-forming], EC 4.2.3.26
   Geranyl diphosphate + H2O <-> diphosphate(3-) + (R)-linalool  (intracellular)